One subsystem of Phenylobacterium-zucineum (paromita98/RECONSTRUCTION-OF-GENOME-SCALE-METABOLIC-MODEL), a genome-scale metabolic model of Phenylobacterium zucineum: 19 reactions and 6 genes.

- H2O + O2 + Tryptamine -> H2O2 + NH3 + Indoleacetaldehyde in the cytosol. Tryptamine:oxygen oxidoreductase(deaminating)(flavin-containing) (EC 1.4.3.4, 1.4.3.9), no gene assigned. KEGG R02173; MetaNetX MNXR104952.
- H2O + O2 + Tyramine -> H2O2 + NH3 + 4-Hydroxyphenylacetaldehyde in the cytosol. Tyramine:oxygen oxidoreductase(deaminating)(flavin-containing) (EC 1.4.3.4, 1.4.3.9), no gene assigned. KEGG R02382; MetaNetX MNXR104996.
- H2O + O2 + Aminoacetone -> H2O2 + NH3 + 2-Oxopropanal in the cytosol. Aminoacetone:oxygen oxidoreductase(deaminating)(flavin-containing) (EC 1.4.3.4, 1.4.3.9), no gene assigned. KEGG R02529; MetaNetX MNXR95149.
- H2O + O2 + Arterenol -> H2O2 + NH3 + 3,4-Dihydroxymandelaldehyde in the cytosol. 4-[(1R)-2-Amino-1-hydroxyethyl]-1,2-benzenediol:oxygen oxidoreductase(deaminating)(flavin-containing) (EC 1.4.3.4, 1.4.3.9), no gene assigned. KEGG R02532; MetaNetX MNXR94988.
- H2O + O2 + Phenethylamine -> H2O2 + NH3 + alpha-Tolualdehyde in the cytosol. Phenethylamine:oxygen oxidoreductase (deaminating) (EC 1.4.3.4, 1.4.3.9), no gene assigned. KEGG R02613; MetaNetX MNXR102461.
- H2O + NAD + alpha-Tolualdehyde <-> H+ + NADH + PACT in the cytosol. Phenylacetaldehyde:NAD+ oxidoreductase (EC 1.2.1.39), encoded by NC_011144_1_1842034_1843413 or NC_011144_1_202671_204122 or NC_011144_1_2230139_2228661 or NC_011144_1_2233795_2232326 or NC_011144_1_2827533_2826115 or NC_011144_1_3263137_3261725. KEGG R02536; MetaNetX MNXR95743.
- H2O + O2 + Serotonin -> H2O2 + NH3 + 5-Hydroxyindoleacetaldehyde in the cytosol. 5-Hydroxytryptamine:oxygen oxidoreductase(deaminating)(flavin-containing) (EC 1.4.3.4, 1.4.3.9), no gene assigned. KEGG R02908; MetaNetX MNXR95082.
- H2O + O2 + L-Adrenaline -> H2O2 + 3,4-Dihydroxymandelaldehyde + Methanamine in the cytosol. 4-[(1R)-1-Hydroxy-2-(methylamino)ethyl]-1,2-benzenediol:oxygen oxidoreductase(deaminating)(flavin-containing) (EC 1.4.3.4, 1.4.3.9), no gene assigned. KEGG R02919; MetaNetX MNXR107825.
- H2O + O2 + N-Acetylputrescine -> H2O2 + NH3 + N4-Acetylaminobutanal in the cytosol. N-Acetylputrescine:oxygen oxidoreductase(deaminating)(flavin-containing) (EC 1.4.3.4, 1.4.3.9), no gene assigned. KEGG R04025; MetaNetX MNXR95900.
- H2O + O2 + Dopamine -> H2O2 + NH3 + Protocatechuatealdehyde in the cytosol. 4-(2-Aminoethyl)-1,2-benzenediol:oxygen oxidoreductase(deaminating)(flavin-containing) (EC 1.4.3.4, 1.4.3.9), no gene assigned. KEGG R04300; MetaNetX MNXR94989.
- H2O + O2 + 3-Methylhistamine -> H2O2 + NH3 + Methylimidazoleacetaldehyde in the cytosol. N-Methylhistamine:oxygen oxidoreductase (deaminating) (copper-containing) (EC 1.4.3.4, 1.4.3.9), no gene assigned. KEGG R04674; MetaNetX MNXR109037.
- H2O + O2 + 3-Methoxytyramine -> H2O2 + NH3 + 3-Methoxy-4-hydroxyphenylacetaldehyde in the cytosol. 3-Methoxytyramine:oxygen oxidoreductase (deaminating) (copper-containing) (EC 1.4.3.4, 1.4.3.9), no gene assigned. KEGG R04890; MetaNetX MNXR94931.
- H2O + O2 + L-Normetanephrine -> H2O2 + NH3 + 3-Methoxy-4-hydroxyphenylglycolaldehyde in the cytosol. L-Normetanephrine:oxygen oxidoreductase (deaminating) (copper-containing) (EC 1.4.3.4, 1.4.3.9), no gene assigned. KEGG R04893; MetaNetX MNXR109198.
- H2O + O2 + L-Metanephrine -> H2O2 + Methanamine + 3-Methoxy-4-hydroxyphenylglycolaldehyde in the cytosol. L-Metanephrine:oxygen oxidoreductase (deaminating) (flavin-containing) (EC 1.4.3.4, 1.4.3.9), no gene assigned. KEGG R04894; MetaNetX MNXR109199.
- O2 + 3-Hydroxykynurenamine -> H2O2 + NH3 + Quinoline-4,8-diol in the cytosol. 3-Hydroxykynurenamine:oxygen oxidoreductase(deaminating)(flavin-containing) (EC 1.4.3.4, 1.4.3.9), no gene assigned. KEGG R04907; MetaNetX MNXR94907.
- O2 + 5-Hydroxykynurenamine -> H2O2 + NH3 + Quinoline-4,6-diol in the cytosol. 5-Hydroxykynurenamine:oxygen oxidoreductase(deaminating)(flavin-containing) (EC 1.4.3.4, 1.4.3.9), no gene assigned.
- H2O + O2 + Didemethylcitalopram -> H2O2 + NH3 + Citalopram aldehyde in the cytosol. didemethylcitalopram:oxygen oxidoreductase(deaminating)(flavin-containing) (EC 1.4.3.4, 1.4.3.9), no gene assigned. KEGG R08348; MetaNetX MNXR97217.
- H2O + O2 + Citalopram -> H2O2 + Citalopram aldehyde + (CH3)2NH in the cytosol. Citalopram:oxygen oxidoreductase(deaminating)(flavin-containing) (EC 1.4.3.4, 1.4.3.9), no gene assigned. KEGG R08346; MetaNetX MNXR111897.
- H2O + O2 + Demethylcitalopram -> H2O2 + Methanamine + Citalopram aldehyde in the cytosol. Demethylcitalopram:oxygen oxidoreductase(deaminating)(flavin-containing) (EC 1.4.3.4, 1.4.3.9), no gene assigned. KEGG R08347; MetaNetX MNXR111898.

Genes: NC_011144_1_1842034_1843413, NC_011144_1_202671_204122, NC_011144_1_2230139_2228661, NC_011144_1_2233795_2232326, NC_011144_1_2827533_2826115, NC_011144_1_3263137_3261725

Subsystem: phenylethylamine degradation I